Arginine and proline metabolism in Salmonella enterica subsp enterica serovar Mbandaka str 2009K 0807
Subsystem of AGORA2 Salmonella enterica subsp enterica serovar Mbandaka str 2009K 0807, a genome-scale metabolic model of Salmonella enterica subsp enterica serovar Mbandaka str 2009K 0807, version 2.01. It holds 45 reactions and 74 genes.

- 1-Pyrroline-4-hydroxy-2-carboxylate + H2O + H+ <-> 2,5-Dioxopentanoate + Ammonium in the cytosol. 1-Pyrroline-4-hydroxy-2-carboxylate aminohydrolase (decyclizing) (EC 3.5.4.22), encoded by SEEM1958_RS18125. MetaNetX MNXR93752.
- trans-4-hydroxy-L-proline <-> cis-4-Hydroxy-D-proline in the cytosol. trans-4-Hydroxy-L-proline 2-epimerase (EC 5.1.1.8), encoded by WP_001589928.1. MetaNetX MNXR85052.
- 5-Deoxyadenosine + H2O -> 5-deoxyribose + Adenine in the cytosol. 5-deoxyadenosine nuclosidase, no gene assigned.
- N(2)-acetyl-L-ornithine + 2-Oxoglutarate <-> 2-acetamido-5-oxopentanoate + L-glutamate in the cytosol. acetylornithine transaminase (EC 2.6.1.11), encoded by 1235459.3.3333_7.peg. MetaNetX MNXR30610.
- ATP + L-glutamate -> ADP + L-Glutamate 5-phosphate in the cytosol. glutamate 5-kinase (EC 2.7.2.11), encoded by 1235459.3.4136.peg. MetaNetX MNXR32778.
- L-Glutamate 5-phosphate + H+ + NADPH <-> L-Glutamate 5-semialdehyde + NADP+ + phosphate in the cytosol. Glutamate-5-semialdehyde dehydrogenase, reversible (EC 1.2.1.41), encoded by 1235459.3.4137.peg. MetaNetX MNXR2454.
- N(2)-acetyl-L-ornithine + L-glutamate <-> N-acetyl-L-glutamate(2-) + Ornithine in the cytosol. ornithine transacetylase (EC 2.3.1.35), encoded by 1235459.3.3334.peg. MetaNetX MNXR32051.
- N-acetyl-L-glutamate(2-) + ATP -> N-acetyl-L-gamma-glutamyl phosphate(3-) + ADP in the cytosol. acetylglutamate kinase (EC 2.7.2.8), encoded by (WP_001068659.1 or SEEM1958_RS23265) or (WP_001068659.1 or SEEM1958_RS23265). MetaNetX MNXR382.
- 4-Aminobutanoate + L-arginine <-> 4-Guanidinobutanoate + Ornithine in the cytosol. L-Arginine:glycine amidinotransferase, encoded by SEEM1958_RS07240 or SEEM1958_RS23295 or SEEM1958_RS20380 or WP_000130175.1 or WP_001072436.1.
- 4-Guanidinobutanoate + H2O <-> 4-Aminobutanoate + Urea in the cytosol. 4-Guanidinobutanoate amidinohydrolase, encoded by WP_023219256.1 or SEEM1958_RS02680.
- S-Adenosyl-L-methionine + H+ -> S-Adenosylmethioninamine + CO2 in the cytosol. Adenosylmethionine Decarboxylase (EC 4.1.1.50), encoded by SEEM1958_RS19545. Rhea 15984; KEGG R00178; MetaNetX MNXR95455.
- Allophanate + H2O + 3 H+ -> 2 CO2 + 2 Ammonium in the cytosol. allophanate hydrolase (EC 3.5.1.54), encoded by SEEM1958_RS16580 and SEEM1958_RS16585. MetaNetX MNXR81667.
- 4-Guanidinobutanamide + H2O -> 4-Guanidinobutanoate + Ammonium in the cytosol. amidase (EC 3.5.1.4), encoded by SEEM1958_RS18635. MetaNetX MNXR81677.
- H2O + 2-Phenylacetamide -> Ammonium + phenylacetate in the cytosol. amidase (EC 3.5.1.4), encoded by SEEM1958_RS18635. MetaNetX MNXR81678.
- Acetamide + H2O -> Acetate + Ammonium in the cytosol. amidase (EC 3.5.1.4), encoded by SEEM1958_RS18635. MetaNetX MNXR81680.
- Acrylamide + H2O -> acrylate + Ammonium in the cytosol. amidase (EC 3.5.1.4), encoded by SEEM1958_RS18635. MetaNetX MNXR81681.
- L-arginine + H2O -> L-citrulline + Ammonium in the cytosol. Arginine deiminase (EC 3.5.3.6), encoded by (SEEM1958_RS21100 or WP_023217952.1) or (SEEM1958_RS21100 or WP_023217952.1). MetaNetX MNXR81722.
- L-arginine + H+ -> agmatinium(2+) + CO2 in the cytosol. arginine decarboxylase (EC 4.1.1.19), encoded by SEEM1958_RS22405 or SEEM1958_RS04290 or (WP_001278580.1 or WP_000978690.1). MetaNetX MNXR778.
- agmatinium(2+) + H2O -> Putrescine + Urea in the cytosol. agmatinase (EC 3.5.3.11), encoded by WP_000105550.1 or SEEM1958_RS04340. MetaNetX MNXR558.
- Putrescine + Spermidine <-> trimethylenediaminium + Homospermidine in the cytosol. Spermidine:putrescine 4-aminobutyltransferase, encoded by SEEM1958_RS23345 or WP_000197216.1 or SEEM1958_RS01145.
- 2 Putrescine <-> Homospermidine + Ammonium in the cytosol. Putrescine:putrescine 4-aminobutyltransferase (ammonia-forming), encoded by SEEM1958_RS01145 or SEEM1958_RS23345 or WP_000197216.1.
- 2-Oxoglutarate + Putrescine -> 4-Aminobutanal + L-glutamate in the cytosol. Putrescine Transaminase (EC 2.6.1.29), encoded by WP_001520281.1 or SEEM1958_RS03255. MetaNetX MNXR32288.
- L-arginine <-> D-arginine in the cytosol. Arginine racemase, encoded by SEEM1958_RS07745 or SEEM1958_RS23980.
- L-arginine + Succinyl-CoA -> CoA + H+ + N2-Succinyl-L-arginine in the cytosol. Arginine succinyltransferase (EC 2.3.1.109), encoded by WP_001263889.1 or SEEM1958_RS14040. MetaNetX MNXR879.
- 2 H2O + 2 H+ + N2-Succinyl-L-arginine -> CO2 + 2 Ammonium + N2-Succinyl-L-ornithine in the cytosol. Succinylarginine dihydrolase (EC 2.6.1.69), encoded by (WP_000123947.1 or SEEM1958_RS14030) or (SEEM1958_RS21100 or WP_023217952.1). MetaNetX MNXR84149.
- 2-Oxoglutarate + N2-Succinyl-L-ornithine -> L-glutamate + N2-Succinyl-L-glutamate 5-semialdehyde in the cytosol. Succinylornithine transaminase (EC 2.6.1.81), encoded by SEEM1958_RS14045. MetaNetX MNXR32423.
- H2O + NAD+ + N2-Succinyl-L-glutamate 5-semialdehyde -> 2 H+ + NADH + N2-Succinyl-L-glutamate in the cytosol. Succinylglutamic semialdehyde dehydrogenase (EC 1.2.1.71), encoded by SEEM1958_RS14035. MetaNetX MNXR4831.
- H2O + N2-Succinyl-L-glutamate -> L-glutamate + Succinate in the cytosol. Succinylglutamate desuccinylase (EC 3.5.1.96), encoded by (SEEM1958_RS14025 or WP_023218980.1) or (SEEM1958_RS14025 or WP_023218980.1). MetaNetX MNXR32394.
- ATP + CO2 + Ammonium <-> ADP + Carbamoyl phosphate + 2 H+ in the cytosol. Carbamate kinase (EC 2.7.2.2), encoded by SEEM1958_RS17525 or WP_000428751.1 or WP_076031818.1 or SEEM1958_RS21105. MetaNetX MNXR81878.
- N(2)-acetyl-L-ornithine + Carbamoyl phosphate -> N-Acetyl-L-citrulline + phosphate in the cytosol. N-acetylornithine carbamoyltransferase (EC 2.1.3.9), encoded by WP_000593035.1 or WP_000784292.1 or SEEM1958_RS04350 or WP_000098647.1 or SEEM1958_RS07235 or WP_023218196.1. MetaNetX MNXR8742.
- creatinine + H2O + H+ <-> N-Methylhydantoin + Ammonium in the cytosol. Creatinine iminohydrolase, encoded by SEEM1958_RS11730 or WP_001176284.1.
- 2-Oxoglutarate + erythro-4-hydroxy-L-glutamate(1-) -> 4-hydroxy-2-oxoglutarate(2-) + L-glutamate in the cytosol. L-Erythro-4-Hydroxyglutamate:2-Oxoglutarate Aminotransferase (EC 2.6.1.1), encoded by SEEM1958_RS10130 or SEEM1958_RS15385 or WP_023218314.1 or SEEM1958_RS10145. MetaNetX MNXR33771.
- 4-hydroxy-2-oxoglutarate(2-) <-> glyoxylate + Pyruvate in the cytosol. 2-dehydro-3-deoxy-phosphogluconate aldolase (EC 4.1.2.14), encoded by ((SEEM1958_RS21195 or SEEM1958_RS10770 or SEEM1958_RS00390) and SEEM1958_RS10770) or (SEEM1958_RS21195 or SEEM1958_RS10770 or SEEM1958_RS00390). MetaNetX MNXR1487.
- gamma-glutamyl-gamma-butyraldehyde + H2O + NADP+ <-> gamma-glutamyl-gamma aminobutyric acid + 2 H+ + NADPH in the cytosol. gamma-glutamyl-gamma aminobutyric acid dehydrogenase (EC 1.2.1.-), encoded by SEEM1958_RS01620 or WP_001289141.1 or WP_000799940.1. MetaNetX MNXR2598.
- gamma-glutamyl-gamma-butyraldehyde + H2O + NAD+ <-> gamma-glutamyl-gamma aminobutyric acid + 2 H+ + NADH in the cytosol. Gamma-glutamyl-gamma aminobutyric acid dehydrogenase, NAD (EC 1.2.1.-), encoded by WP_000799940.1 or WP_001289141.1 or SEEM1958_RS01620. MetaNetX MNXR85589.
- S-Adenosyl-L-methionine + [Myeline basic protein] L-arginine <-> S-Adenosyl-L-homocysteine + H+ + [Myeline basic protein] N(omega)-methyl-L-arginine in the cytosol. S-Adenosyl-L-methionine:[myelin-basic-protein]-arginine N-omega methyltransferase, encoded by WP_023218652.1.
- 5-Methylthioadenosine + H2O -> 5-Methylthio-D-ribose + Adenine in the cytosol. methylthioadenosine nucleosidase (EC 3.2.2.16), encoded by SEEM1958_RS19290 and SEEM1958_RS19290. MetaNetX MNXR3638.
- NADP+ + L-proline <-> 1-Pyrroline-5-carboxylate + 2 H+ + NADPH in the cytosol. L-ProlineNADP+ 5-oxidoreductase (EC 1.5.1.2), encoded by WP_000412193.1 or SEEM1958_RS18285. MetaNetX MNXR7299.
- NAD+ + L-proline -> 1-Pyrroline-5-carboxylate + 2 H+ + NADH in the cytosol. L-ProlineNAD+ 5-Oxidoreductase (EC 1.5.1.2, 1.5.99.8), encoded by SEEM1958_RS18285 or WP_000412193.1. Rhea 14108; KEGG R01248; MetaNetX MNXR102303.
- FAD + L-proline -> 1-Pyrroline-5-carboxylate + FADH2 + H+ in the cytosol. Proline Dehydrogenase (EC 1.5.-.-, 1.5.99.8), encoded by SEEM1958_RS15025 or SEEM1958_RS15640. KEGG R10507; MetaNetX MNXR103187.
- trans-4-hydroxy-L-proline + FAD <-> L-1-Pyrroline-3-hydroxy-5-carboxylate + FADH2 + H+ in the cytosol. Proline dehydrogenase (trans-4-Hydroxy-L-proline) (EC 1.5.99.8), encoded by SEEM1958_RS15640 or SEEM1958_RS15025. MetaNetX MNXR85051.
- Glutathionylspermidine + H2O -> Reduced glutathione + Spermidine in the cytosol. Glutathionylspermidine amidase (EC 3.5.1.78), encoded by SEEM1958_RS03680. MetaNetX MNXR2822.
- ATP + Reduced glutathione + Spermidine -> ADP + Glutathionylspermidine + H+ + phosphate in the cytosol. Glutathionylspermidine synthetase (EC 6.3.1.8), encoded by SEEM1958_RS03680 or WP_023219223.1. MetaNetX MNXR2823.
- Acetyl-CoA + Spermidine -> N(1)-acetylspermidinium(2+) + CoA + H+ in the cytosol. Spermidine acetyltransferase (EC 2.3.1.57), encoded by SEEM1958_RS12960 or WP_000199997.1. MetaNetX MNXR104491.
- Acetyl-CoA + Spermidine -> CoA + H+ + N(8)-acetylspermidinium(2+) in the cytosol. Spermidine acetyltransferase (N8) (EC 2.3.1.57, 2.6.1.29), encoded by SEEM1958_RS12960 or WP_000199997.1. MetaNetX MNXR104492.